AGORA2 Helicobacter pylori P12: Miscellaneous
Organism: Helicobacter pylori P12
11 reactions and 18 genes.
Reactions are grouped by the subsystem they have in other AGORA2 strains.

reaction | equation | compartment | EC | gene rule | PMID
Amide hydrolase | Amide + H2O <=> R total + Ammonium | cytoplasm | - | HPP12_RS03895 | -
cyclic 2,3-diphosphoglycerate synthase | 2,3-bisphosphonato-D-glycerate(5-) + ATP + H+ <=> ADP + Cyclic 2,3-bisphospho-D-glycerate + phosphate | cytoplasm | - | HPP12_RS02190 | -
D-Glyceraldehyde 3-phosphate phosphatase | L-arginine + Glyceraldehyde 3-phosphate <=> H+ + L-N2-(2-Carboxyethyl)arginine + phosphate | cytoplasm | - | HPP12_RS03375 or WP_000346486.1 | -
Carboxylic Acid Dissociation | CO2 + H2O <=> H+ + Bicarbonate | cytoplasm | 4.2.1.1 | HPP12_RS05875 or HPP12_RS00020 or WP_001865731.1 or WP_000387105.1 or WP_000650226.1 | -
S-Adenosyl-L-Methionine:tRNA Guanine N7-Methyltransferase; | tRNA-Containing-N7-Methylguanine + S-Adenosyl-L-homocysteine + H+ <=> tRNA-Guanine + S-Adenosyl-L-methionine | cytoplasm | 2.1.1.33 | WP_000120633.1 or WP_012569422.1 | -
Aminoacyl-tRNA Aminoacylhydrolase | N-Substituted-Aminoacyl-tRNA + H2O => N-Substituted-Amino-Acid + tRNA | cytoplasm | 3.1.1.29 | HPP12_RS02605 | -
alcohol:NAD+ oxidoreductase | 2-Hydroxymethylnaphthalene + NAD+ <=> 2-Naphthaldehyde + H+ + NADH | cytoplasm | - | HPP12_RS05440 | -
alcohol:NAD+ oxidoreductase | 1-Hydroxymethylnaphthalene + NAD+ <=> 1-Naphthaldehyde + H+ + NADH | cytoplasm | - | HPP12_RS05440 | -
primary_alcohol:NAD+ oxidoreductase | Primary alcohol + NAD+ <=> Aldehyde + H+ + NADH | cytoplasm | - | HPP12_RS05440 | -
Peroxidase (Multiple Substrates) | Hydrogen peroxide + methanol => formaldehyde + 2 H2O | cytoplasm | 1.11.1.21, 1.11.1.6, 1.11.1.7 | WP_000719590.1 or HPP12_RS02525 or WP_000247342.1 or HPP12_RS04445 or WP_000961634.1 | -
Secondary_alcohol:NAD+ oxidoreductase | Secondary alcohol + NAD+ <=> H+ + Ketone + NADH | cytoplasm | - | HPP12_RS05440 | -